Phenylalanine metabolism in Streptococcus pyogenes serotype M12 (strain MGAS9429)
Subsystem of Path2Models BMID000000140407, a genome-scale metabolic model of Streptococcus pyogenes serotype M12 (strain MGAS9429). It holds 10 reactions and 6 genes.
The model assigns no subsystems; reactions are grouped by the KEGG pathway of their KEGG reaction, so a group may be only a fragment of its pathway. Arrows are two-way because the pipeline did not curate directions.

1. acetaldehyde:NAD+ oxidoreductase (CoA-acetylating) (MNXR353_i), EC 1.2.1.10
   H(+) + NADH(2-) + acetyl-CoA(4-) <-> CoA + acetaldehyde + NAD(+)  (intracellular)
   Genes: MGAS9429_Spy0040 or MetaCyc_GHLY_74_MONOMER

2. (S)-3-hydroxyacyl-CoA:NAD+ oxidoreductase (MNXR60328_i), EC 1.1.1.157, 1.1.1.35
   H(+) + NADH(2-) + 3-oxoadipyl-CoA(5-) <-> 3-hydroxyadipyl-CoA + NAD(+)  (intracellular)

3. Phenylethylalcohol:NAD+ oxidoreductase (MNXR15084_i), EC 1.1.1.1, 1.1.1.90
   H(+) + NADH(2-) + phenylacetaldehyde <-> 2-phenylethanol + NAD(+)  (intracellular)
   Genes: MetaCyc_GHLY_74_MONOMER or MetaCyc_GHLY_75_MONOMER

4. 2-phenylacetamide amidohydrolase (MNXR706_i), EC 3.5.1.4
   H(+) + H2O + 2-phenylacetamide <-> H(+) + NH4(+) + phenylacetate  (intracellular)
   Genes: MGAS9429_Spy0761

5. Phenylacetate:CoA ligase (MNXR4073_i), EC 6.2.1.-, 6.2.1.30
   diphosphate(3-) + AMP + phenylacetyl-CoA(4-) <-> CoA + ATP + phenylacetate  (intracellular)

6. 2-oxepin-2(3H)-ylideneacetyl-CoA hydrolyase (MNXR61239_i), EC 3.7.1.16
   H2O + oxepin-CoA <-> 3-oxo-5,6-dehydrosuberyl-CoA semialdehyde  (intracellular)

7. 3-oxo-5,6-dehydrosuberyl-CoA semialdehyde:NADP+ oxidoreductase (MNXR61234_i), EC 1.17.1.7
   H2O + 3-oxo-5,6-dehydrosuberyl-CoA semialdehyde + NADP(+) <-> 2 H(+) + 3-oxo-5,6-dehydrosuberyl-CoA + NADPH  (intracellular)

8. 2-(1,2-epoxy-1,2-dihydrophenyl)acetyl-CoA isomerase (MNXR19039_i), EC 5.3.3.18
   oxepin-CoA <-> 2-(1,2-epoxy-1,2-dihydrophenyl)acetyl-CoA  (intracellular)
   Genes: MetaCyc_GHLY_1570_MONOMER

9. phenylacetyl-CoA:oxygen oxidoreductase (1,2-epoxidizing) (MNXR19040_i), EC 1.14.13.149
   H2O + 2-(1,2-epoxy-1,2-dihydrophenyl)acetyl-CoA + NADP(+) <-> H(+) + dioxygen + phenylacetyl-CoA(4-) + NADPH  (intracellular)

10. L-Phenylalanine:2-oxoglutarate aminotransferase (MNXR32168_i), EC 2.6.1.1, 2.6.1.24, 2.6.1.42, 2.6.1.5, 2.6.1.57, 2.6.1.58, 2.6.1.60, 2.6.1.7, 2.6.1.9
   2-oxoglutarate + L-phenylalanine <-> keto-phenylpyruvate + L-glutamate  (intracellular)
   Genes: MetaCyc_GHLY_583_MONOMER